One subsystem of Path2Models BMID000000141982, a genome-scale metabolic model of Wolinella succinogenes (strain ATCC 29543 / DSM 1740 / LMG 7466 / NCTC 11488 / FDC 602W): 1 reaction and 1 gene.
The model assigns no subsystems; reactions are grouped by the KEGG pathway of their KEGG reaction, so a group may be only a fragment of its pathway. Arrows are two-way because the pipeline did not curate directions.

- H2O + UDP-D-glucose(2-) + 2 NAD(+) <=> 3 H(+) + 2 NADH(2-) + UDP-alpha-D-glucuronate(3-) in the intracellular. UDP-glucose:NAD+ 6-oxidoreductase (EC 1.1.1.22), encoded by WS0583.

Subsystem: Ascorbate and aldarate metabolism